One subsystem of 2702.331 (emmamglass/bacterialvaginosis_interactions), a genome-scale metabolic model of Gardnerella vaginalis: 7 reactions and 4 genes.
The model file names no subsystems; reactions are grouped by the subsystem or pathway that their identifiers have in BiGG, VMH, KEGG or MetaCyc, so a group may be only a fragment of its pathway.
Identifiers like gvh:HMPREF9231_0993 are KEGG genes, often of other species, which seem to stand in for this genome's matching genes.

- 1-4-Dihydroxy-2-naphthoate + Phytyl diphosphate → Demethylphylloquinone + CO2 + PPi + 2 H+ in the cytosol. rxn04673 (EC 2.5.1.-), encoded by gvh:HMPREF9231_0993.
- S-Adenosyl-L-methionine + Demethylphylloquinone → Vitamin K1 + S-Adenosyl-homocysteine + H+ in the cytosol. rxn04674 (EC 2.1.1.163), encoded by mbar:MSBR2_2594.
- 2-Polyprenyl-6-methoxy-1,4-benzoquinone + S-Adenosyl-L-methionine ⇌ 2-Polyprenyl-3-methyl-6-methoxy-1,4-benzoquinone + S-Adenosyl-homocysteine + H+ in the cytosol. R08774 (EC 2.1.1.201), encoded by mbar:MSBR2_2594.
- S-Adenosyl-L-methionine + 2dmmq7 ⇌ mql7 + S-Adenosyl-homocysteine + H+ in the cytosol. S-Adenosyl-L-Methione:Demethylmenaquinone Methyltransferase (EC 2.1.1.163), encoded by mbar:MSBR2_2594.
- Demethylmenaquinol + S-Adenosyl-L-methionine ⇌ Menaquinol + S-Adenosyl-homocysteine + H+ in the cytosol. S-adenosyl-L-methione:demethylmenaquinol methyltransferase (EC 2.1.1.163), encoded by mbar:MSBR2_2594.
- L-Tyrosine + 2-Oxoglutarate ⇌ p-hydroxyphenylpyruvate + L-Glutamate in the cytosol. Tyrosine Transaminase (EC 2.6.1.1, 2.6.1.5, 2.6.1.57), encoded by gvh:HMPREF9231_0222 or gvh:HMPREF9231_1230.
- 2-Octaprenyl-6-methoxy-1,4-benzoquinone + S-Adenosyl-L-methionine → 2-Octaprenyl-3-methyl-6-methoxy-1,4-benzoquinone + S-Adenosyl-homocysteine + H+ in the cytosol. rxn03397_c (EC 2.1.1.201), encoded by mbar:MSBR2_2594.

Subsystem: Ubiquinone and other terpenoid-quinone biosynthesis